AGORA2 Escherichia coli TW15901: Inositol phosphate metabolism
Organism: Escherichia coli TW15901
3 reactions and 1 gene.

- H2O + 1D-myo-inositol 1-phosphate(2-) → myo-inositol + phosphate in the cytosol. Myo-Inositol 1-Phosphatase (EC 3.1.3.25), encoded by BD75_RS09345.
- H2O + 1D-myo-inositol 3-phosphate(2-) → myo-inositol + phosphate in the cytosol. Myo-Inositol 3-Phosphatase (EC 3.1.3.25), encoded by BD75_RS09345.
- H2O + 1D-myo-inositol 4-phosphate(2-) → myo-inositol + phosphate in the cytosol. Myo-Inositol 4-Phosphatase (EC 3.1.3.25), encoded by BD75_RS09345.